ecModel (SysBioChalmers/EnzymeConstrained_humanModels): Phenylalanine, tyrosine and tryptophan biosynthesis (part 1 of 2)
Organism: Homo sapiens
253 reactions and 60 genes.

1. (No1) (HMR_4214No1)
   O2 [cytosol] + tryptophan [cytosol] + 9.5785e-05 prot_P14902 [extracellular] -> L-formylkynurenine [cytosol]
   Genes: IDO1

2. (No1) (HMR_4216No1)
   H2O [cytosol] + L-formylkynurenine [cytosol] + 1.0522e-05 prot_Q63HM1 [extracellular] -> formate [cytosol] + H+ [cytosol] + kynurenine [cytosol]
   Genes: AFMID

3. (No1) (HMR_4224No1)
   H2O [cytosol] + kynurenine [cytosol] + 7.9365e-05 prot_Q16719 [extracellular] -> alanine [cytosol] + anthranilate [cytosol] + H+ [cytosol]
   Genes: KYNU

4. (reversible) (arm) (arm_HMR_4222_REV)
   AKG + kynurenine -> pmet_HMR_4222_REV  (cytosol)
   Genes: AADAT or KYAT3 or KYAT1

5. (reversible) (No1) (HMR_4222_REVNo1)
   6.3131e-07 prot_Q8N5Z0 [extracellular] + pmet_HMR_4222_REV [cytosol] -> 4-hydroxy-2-quinolinecarboxylic acid [cytosol] + glutamate [cytosol] + H2O [cytosol]
   Genes: AADAT

6. (arm) (arm_HMR_4222)
   4-hydroxy-2-quinolinecarboxylic acid + glutamate + H2O -> pmet_HMR_4222  (cytosol)
   Genes: AADAT or KYAT3 or KYAT1

7. (No1) (HMR_4222No1)
   6.3131e-07 prot_Q8N5Z0 [extracellular] + pmet_HMR_4222 [cytosol] -> AKG [cytosol] + kynurenine [cytosol]
   Genes: AADAT

8. (arm) (arm_HMR_4244)
   3-hydroxy-L-kynurenine + AKG -> pmet_HMR_4244  (cytosol)
   Genes: AADAT or KYAT3 or KYAT1

9. (No1) (HMR_4244No1)
   6.3131e-07 prot_Q8N5Z0 [extracellular] + pmet_HMR_4244 [cytosol] -> 4-(2-amino-3-hydroxyphenyl)-2,4-dioxobutanoate [cytosol] + glutamate [cytosol]
   Genes: AADAT

10. (reversible) (arm) (arm_HMR_4246_REV)
   glutamate + H2O + xanthurenate -> pmet_HMR_4246_REV  (cytosol)
   Genes: AADAT or KYAT3 or KYAT1

11. (reversible) (No1) (HMR_4246_REVNo1)
   6.3131e-07 prot_Q8N5Z0 [extracellular] + pmet_HMR_4246_REV [cytosol] -> 3-hydroxy-L-kynurenine [cytosol] + AKG [cytosol]
   Genes: AADAT

12. (No1) (HMR_4225No1)
   3-hydroxy-L-kynurenine [cytosol] + H2O [cytosol] + 7.9365e-05 prot_Q16719 [extracellular] -> 3-hydroxyanthranilate [cytosol] + alanine [cytosol]
   Genes: KYNU

13. (arm) (arm_HMR_4246)
   3-hydroxy-L-kynurenine + AKG -> pmet_HMR_4246  (cytosol)
   Genes: AADAT or KYAT3 or KYAT1

14. (No1) (HMR_4246No1)
   6.3131e-07 prot_Q8N5Z0 [extracellular] + pmet_HMR_4246 [cytosol] -> glutamate [cytosol] + H2O [cytosol] + xanthurenate [cytosol]
   Genes: AADAT

15. (reversible) (arm) (arm_HMR_6725_REV)
   glutamate + phenylpyruvate -> pmet_HMR_6725_REV  (cytosol)
   Genes: GOT1 or GOT2

16. (reversible) (No1) (HMR_6725_REVNo1)
   8.6266e-07 prot_P17174 [extracellular] + pmet_HMR_6725_REV [cytosol] -> AKG [cytosol] + phenylalanine [cytosol]
   Genes: GOT1

17. (arm) (arm_HMR_6725)
   AKG + phenylalanine -> pmet_HMR_6725  (cytosol)
   Genes: GOT1 or GOT2

18. (No1) (HMR_6725No1)
   8.6266e-07 prot_P17174 [extracellular] + pmet_HMR_6725 [cytosol] -> glutamate [cytosol] + phenylpyruvate [cytosol]
   Genes: GOT1

19. (No2) (HMR_6725No2)
   6.3131e-07 prot_P00505 [extracellular] + pmet_HMR_6725 [cytosol] -> glutamate [cytosol] + phenylpyruvate [cytosol]
   Genes: GOT2

20. (arm) (arm_HMR_6768)
   AKG + tyrosine -> pmet_HMR_6768  (cytosol)
   Genes: GOT1 or GOT2

21. (No1) (HMR_6768No1)
   8.6266e-07 prot_P17174 [extracellular] + pmet_HMR_6768 [cytosol] -> 4-hydroxyphenylpyruvate [cytosol] + glutamate [cytosol]
   Genes: GOT1

22. (No2) (HMR_6768No2)
   6.3131e-07 prot_P00505 [extracellular] + pmet_HMR_6768 [cytosol] -> 4-hydroxyphenylpyruvate [cytosol] + glutamate [cytosol]
   Genes: GOT2

23. (arm) (arm_HMR_7628)
   O2 + phenylalanine -> pmet_HMR_7628  (cytosol)
   Genes: PRDX6 or PXDN

24. (No1) (HMR_7628No1)
   1.3275e-08 prot_P30041 [extracellular] + pmet_HMR_7628 [cytosol] -> 2-phenylacetamide [cytosol] + CO2 [cytosol] + H2O [cytosol]
   Genes: PRDX6

25. (No2) (HMR_7628No2)
   2.0425e-05 prot_Q92626 [extracellular] + pmet_HMR_7628 [cytosol] -> 2-phenylacetamide [cytosol] + CO2 [cytosol] + H2O [cytosol]
   Genes: PXDN

26. (reversible) (No2) (HMR_6725_REVNo2)
   2.5253e-06 prot_P00505 [extracellular] + pmet_HMR_6725_REV [cytosol] -> AKG [cytosol] + phenylalanine [cytosol]
   Genes: GOT2

27. (No2) (HMR_4246No2)
   2.2474e-07 prot_Q6YP21 [extracellular] + pmet_HMR_4246 [cytosol] -> glutamate [cytosol] + H2O [cytosol] + xanthurenate [cytosol]
   Genes: KYAT3

28. (No3) (HMR_4246No3)
   6.3131e-07 prot_Q16773 [extracellular] + pmet_HMR_4246 [cytosol] -> glutamate [cytosol] + H2O [cytosol] + xanthurenate [cytosol]
   Genes: KYAT1

29. (reversible) (No2) (HMR_4246_REVNo2)
   2.2474e-07 prot_Q6YP21 [extracellular] + pmet_HMR_4246_REV [cytosol] -> 3-hydroxy-L-kynurenine [cytosol] + AKG [cytosol]
   Genes: KYAT3

30. (reversible) (No3) (HMR_4246_REVNo3)
   6.3131e-07 prot_Q16773 [extracellular] + pmet_HMR_4246_REV [cytosol] -> 3-hydroxy-L-kynurenine [cytosol] + AKG [cytosol]
   Genes: KYAT1

31. (No2) (HMR_4244No2)
   2.2474e-07 prot_Q6YP21 [extracellular] + pmet_HMR_4244 [cytosol] -> 4-(2-amino-3-hydroxyphenyl)-2,4-dioxobutanoate [cytosol] + glutamate [cytosol]
   Genes: KYAT3

32. (No3) (HMR_4244No3)
   6.3131e-07 prot_Q16773 [extracellular] + pmet_HMR_4244 [cytosol] -> 4-(2-amino-3-hydroxyphenyl)-2,4-dioxobutanoate [cytosol] + glutamate [cytosol]
   Genes: KYAT1

33. (No2) (HMR_4222No2)
   2.2474e-07 prot_Q6YP21 [extracellular] + pmet_HMR_4222 [cytosol] -> AKG [cytosol] + kynurenine [cytosol]
   Genes: KYAT3

34. (No3) (HMR_4222No3)
   6.3131e-07 prot_Q16773 [extracellular] + pmet_HMR_4222 [cytosol] -> AKG [cytosol] + kynurenine [cytosol]
   Genes: KYAT1

35. (reversible) (No2) (HMR_4222_REVNo2)
   6.3131e-07 prot_Q6YP21 [extracellular] + pmet_HMR_4222_REV [cytosol] -> 4-hydroxy-2-quinolinecarboxylic acid [cytosol] + glutamate [cytosol] + H2O [cytosol]
   Genes: KYAT3

36. (reversible) (No3) (HMR_4222_REVNo3)
   6.3131e-07 prot_Q16773 [extracellular] + pmet_HMR_4222_REV [cytosol] -> 4-hydroxy-2-quinolinecarboxylic acid [cytosol] + glutamate [cytosol] + H2O [cytosol]
   Genes: KYAT1

37. (No1) (HMR_4218No1)
   H2O [cytosol] + L-formylkynurenine [cytosol] + 7.9365e-05 prot_Q16719 [extracellular] -> alanine [cytosol] + formylanthranilate [cytosol] + H+ [cytosol]
   Genes: KYNU

38. (No1) (HMR_4219No1)
   formylanthranilate [cytosol] + H2O [cytosol] + 1.0522e-05 prot_Q63HM1 [extracellular] -> anthranilate [cytosol] + formate [cytosol] + H+ [cytosol]
   Genes: AFMID

39. (No1) (HMR_4242No1)
   glutaryl-CoA [mitochondria] + H+ [mitochondria] + ubiquinone [mitochondria] + 2.1044e-05 prot_Q92947 [extracellular] -> CO2 [mitochondria] + crotonyl-CoA [mitochondria] + ubiquinol [mitochondria]
   Genes: GCDH

40. (No1) (HMR_4243No1)
   FAD [mitochondria] + glutaryl-CoA [mitochondria] + H+ [mitochondria] + 2.1044e-05 prot_Q92947 [extracellular] -> CO2 [mitochondria] + crotonyl-CoA [mitochondria] + FADH2 [mitochondria]
   Genes: GCDH

41. (No1) (HMR_6713No1)
   H2O [cytosol] + O2 [cytosol] + tryptamine [cytosol] + 6.9444e-05 prot_P19801 [extracellular] -> H+ [cytosol] + H2O2 [cytosol] + indole-3-acetaldehyde [cytosol] + NH3 [cytosol]
   Genes: AOC1

42. (arm) (arm_HMR_6714)
   H2O + indole-3-acetaldehyde + NAD+ -> pmet_HMR_6714  (cytosol)
   Genes: ALDH3A2 or ALDH2 or ALDH1B1 or ALDH9A1 or ALDH7A1

43. (No1) (HMR_6714No1)
   2.4582e-05 prot_P51648 [extracellular] + pmet_HMR_6714 [cytosol] -> 2 H+ [cytosol] + indoleacetate [cytosol] + NADH [cytosol]
   Genes: ALDH3A2

44. (arm) (arm_HMR_6715)
   indoleacetate + SAM -> pmet_HMR_6715  (cytosol)
   Genes: COMT or LRRC51 or TOMT

45. (No1) (HMR_6715No1)
   pmet_HMR_6715 [cytosol] + 0.00028058 prot_P21964 [extracellular] -> methyl-indole-3-acetate [cytosol] + SAH [cytosol]
   Genes: COMT

46. (No2) (HMR_6715No2)
   pmet_HMR_6715 [cytosol] + 0.00028058 prot_Q8WZ04 [extracellular] -> methyl-indole-3-acetate [cytosol] + SAH [cytosol]
   Genes: LRRC51

47. (No2) (HMR_6714No2)
   2.4582e-05 prot_P05091 [extracellular] + pmet_HMR_6714 [cytosol] -> 2 H+ [cytosol] + indoleacetate [cytosol] + NADH [cytosol]
   Genes: ALDH2

48. (No3) (HMR_6714No3)
   2.4582e-05 prot_P30837 [extracellular] + pmet_HMR_6714 [cytosol] -> 2 H+ [cytosol] + indoleacetate [cytosol] + NADH [cytosol]
   Genes: ALDH1B1

49. (No4) (HMR_6714No4)
   2.4582e-05 prot_P49189 [extracellular] + pmet_HMR_6714 [cytosol] -> 2 H+ [cytosol] + indoleacetate [cytosol] + NADH [cytosol]
   Genes: ALDH9A1

50. (No5) (HMR_6714No5)
   2.4582e-05 prot_P49419 [extracellular] + pmet_HMR_6714 [cytosol] -> 2 H+ [cytosol] + indoleacetate [cytosol] + NADH [cytosol]
   Genes: ALDH7A1

51. (No1) (HMR_6716No1)
   5-hydroxy-L-tryptophan [cytosol] + O2 [cytosol] + 9.5785e-05 prot_P14902 [extracellular] -> 5-hydroxy-N-formylkynurenine [cytosol]
   Genes: IDO1

52. (No1) (HMR_6717No1)
   5-hydroxy-N-formylkynurenine [cytosol] + H2O [cytosol] + 1.0522e-05 prot_Q63HM1 [extracellular] -> 5-hydroxykynurenine [cytosol] + formate [cytosol] + H+ [cytosol]
   Genes: AFMID

53. (arm) (arm_HMR_6746)
   adrenaline + SAM -> pmet_HMR_6746  (cytosol)
   Genes: COMT or LRRC51 or TOMT

54. (No1) (HMR_6746No1)
   0.00028058 prot_P21964 [extracellular] + pmet_HMR_6746 [cytosol] -> H+ [cytosol] + L-metanephrine [cytosol] + SAH [cytosol]
   Genes: COMT

55. (No2) (HMR_6746No2)
   0.00028058 prot_Q8WZ04 [extracellular] + pmet_HMR_6746 [cytosol] -> H+ [cytosol] + L-metanephrine [cytosol] + SAH [cytosol]
   Genes: LRRC51

56. (arm) (arm_HMR_6750)
   noradrenaline + SAM -> pmet_HMR_6750  (cytosol)
   Genes: COMT or LRRC51 or TOMT

57. (No1) (HMR_6750No1)
   0.00028058 prot_P21964 [extracellular] + pmet_HMR_6750 [cytosol] -> H+ [cytosol] + normetanephrine [cytosol] + SAH [cytosol]
   Genes: COMT

58. (No1) (HMR_6751No1)
   H2O [cytosol] + normetanephrine [cytosol] + O2 [cytosol] + 5.144e-05 prot_P27338 [extracellular] -> 3-methoxy-4-hydroxyphenylglycolaldehyde [cytosol] + H+ [cytosol] + H2O2 [cytosol] + NH3 [cytosol]
   Genes: MAOB

59. (arm) (arm_HMR_6748)
   3-methoxy-4-hydroxyphenylglycolaldehyde + H2O + NAD+ -> pmet_HMR_6748  (cytosol)
   Genes: ALDH3B1 or ALDH1A3

60. (No1) (HMR_6748No1)
   6.132e-06 prot_P43353 [extracellular] + pmet_HMR_6748 [cytosol] -> 2 H+ [cytosol] + NADH [cytosol] + vanillylmandelate [cytosol]
   Genes: ALDH3B1

61. (reversible) (arm) (arm_HMR_6755_REV)
   H+ + SAH + vanillylmandelate -> pmet_HMR_6755_REV  (cytosol)
   Genes: COMT or LRRC51 or TOMT

62. (reversible) (No1) (HMR_6755_REVNo1)
   0.00028058 prot_P21964 [extracellular] + pmet_HMR_6755_REV [cytosol] -> 3,4-dihydroxymandelate [cytosol] + SAM [cytosol]
   Genes: COMT

63. (arm) (arm_HMR_6755)
   3,4-dihydroxymandelate + SAM -> pmet_HMR_6755  (cytosol)
   Genes: COMT or LRRC51 or TOMT

64. (No1) (HMR_6755No1)
   0.00028058 prot_P21964 [extracellular] + pmet_HMR_6755 [cytosol] -> H+ [cytosol] + SAH [cytosol] + vanillylmandelate [cytosol]
   Genes: COMT

65. (No2) (HMR_6755No2)
   0.00028058 prot_Q8WZ04 [extracellular] + pmet_HMR_6755 [cytosol] -> H+ [cytosol] + SAH [cytosol] + vanillylmandelate [cytosol]
   Genes: LRRC51

66. (reversible) (No2) (HMR_6755_REVNo2)
   0.00028058 prot_Q8WZ04 [extracellular] + pmet_HMR_6755_REV [cytosol] -> 3,4-dihydroxymandelate [cytosol] + SAM [cytosol]
   Genes: LRRC51

67. (No2) (HMR_6748No2)
   6.132e-06 prot_P47895 [extracellular] + pmet_HMR_6748 [cytosol] -> 2 H+ [cytosol] + NADH [cytosol] + vanillylmandelate [cytosol]
   Genes: ALDH1A3

68. (arm) (arm_HMR_6749)
   3-methoxy-4-hydroxyphenylglycolaldehyde + H2O + NADP+ -> pmet_HMR_6749  (cytosol)
   Genes: ALDH3B1 or ALDH1A3

69. (No1) (HMR_6749No1)
   7.1592e-06 prot_P43353 [extracellular] + pmet_HMR_6749 [cytosol] -> 2 H+ [cytosol] + NADPH [cytosol] + vanillylmandelate [cytosol]
   Genes: ALDH3B1

70. (No2) (HMR_6749No2)
   7.1592e-06 prot_P47895 [extracellular] + pmet_HMR_6749 [cytosol] -> 2 H+ [cytosol] + NADPH [cytosol] + vanillylmandelate [cytosol]
   Genes: ALDH1A3

71. (No2) (HMR_6750No2)
   0.00028058 prot_Q8WZ04 [extracellular] + pmet_HMR_6750 [cytosol] -> H+ [cytosol] + normetanephrine [cytosol] + SAH [cytosol]
   Genes: LRRC51

72. (No1) (HMR_6770No1)
   H2O [cytosol] + O2 [cytosol] + tyrosine [cytosol] + 1.0684e-05 prot_Q96RQ9 [extracellular] -> 4-hydroxyphenylpyruvate [cytosol] + H+ [cytosol] + H2O2 [cytosol] + NH3 [cytosol]
   Genes: IL4I1

73. (No1) (HMR_6774No1)
   homogentisate [cytosol] + O2 [cytosol] + 4.32e-06 prot_Q93099 [extracellular] -> 4-maleylacetoacetate [cytosol] + H+ [cytosol]
   Genes: HGD

74. (No1) (HMR_6776No1)
   4-maleylacetoacetate [cytosol] + 5.9866e-07 prot_O43708 [extracellular] -> fumarylacetoacetate [cytosol]
   Genes: GSTZ1

75. (No1) (HMR_6778No1)
   fumarylacetoacetate [cytosol] + H2O [cytosol] + 1.2889e-07 prot_P16930 [extracellular] -> acetoacetate [cytosol] + fumarate [cytosol] + H+ [cytosol]
   Genes: FAH

76. (arm) (arm_HMR_6788)
   SAM + tyramine -> pmet_HMR_6788  (cytosol)
   Genes: COMT or LRRC51 or TOMT

77. (No1) (HMR_6788No1)
   0.00028058 prot_P21964 [extracellular] + pmet_HMR_6788 [cytosol] -> H+ [cytosol] + N-methyltyramine [cytosol] + SAH [cytosol]
   Genes: COMT

78. (No2) (HMR_6788No2)
   0.00028058 prot_Q8WZ04 [extracellular] + pmet_HMR_6788 [cytosol] -> H+ [cytosol] + N-methyltyramine [cytosol] + SAH [cytosol]
   Genes: LRRC51

79. (No1) (HMR_6789No1)
   H2O [cytosol] + O2 [cytosol] + tyramine [cytosol] + 6.9444e-05 prot_P19801 [extracellular] -> 4-hydroxyphenylacetaldehyde [cytosol] + H+ [cytosol] + H2O2 [cytosol] + NH3 [cytosol]
   Genes: AOC1

80. (arm) (arm_HMR_6790)
   4-hydroxyphenylacetaldehyde + H2O + NAD+ -> pmet_HMR_6790  (cytosol)
   Genes: ALDH3B1 or ALDH1A3

81. (No1) (HMR_6790No1)
   6.132e-06 prot_P43353 [extracellular] + pmet_HMR_6790 [cytosol] -> 4-hydroxyphenylacetate [cytosol] + 2 H+ [cytosol] + NADH [cytosol]
   Genes: ALDH3B1

82. (No2) (HMR_6790No2)
   6.132e-06 prot_P47895 [extracellular] + pmet_HMR_6790 [cytosol] -> 4-hydroxyphenylacetate [cytosol] + 2 H+ [cytosol] + NADH [cytosol]
   Genes: ALDH1A3

83. (arm) (arm_HMR_6791)
   4-hydroxyphenylacetaldehyde + H2O + NADP+ -> pmet_HMR_6791  (cytosol)
   Genes: ALDH3B1 or ALDH1A3

84. (No1) (HMR_6791No1)
   7.1592e-06 prot_P43353 [extracellular] + pmet_HMR_6791 [cytosol] -> 4-hydroxyphenylacetate [cytosol] + 2 H+ [cytosol] + NADPH [cytosol]
   Genes: ALDH3B1

85. (No2) (HMR_6791No2)
   7.1592e-06 prot_P47895 [extracellular] + pmet_HMR_6791 [cytosol] -> 4-hydroxyphenylacetate [cytosol] + 2 H+ [cytosol] + NADPH [cytosol]
   Genes: ALDH1A3

86. HMR_6734
   H2O + salsolinol -> acetaldehyde + dopamine  (cytosol)

87. (reversible) (HMR_6734_REV)
   acetaldehyde + dopamine -> H2O + salsolinol  (cytosol)

88. (arm) (arm_HMR_6736)
   salsolinol + SAM -> pmet_HMR_6736  (cytosol)
   Genes: COMT or LRRC51 or TOMT

89. (No1) (HMR_6736No1)
   0.00028058 prot_P21964 [extracellular] + pmet_HMR_6736 [cytosol] -> H+ [cytosol] + N-methylsalsolinol [cytosol] + SAH [cytosol]
   Genes: COMT

90. (No2) (HMR_6736No2)
   0.00028058 prot_Q8WZ04 [extracellular] + pmet_HMR_6736 [cytosol] -> H+ [cytosol] + N-methylsalsolinol [cytosol] + SAH [cytosol]
   Genes: LRRC51

91. (No1) (HMR_6758No1)
   dopamine [cytosol] + H2O [cytosol] + O2 [cytosol] + 6.9444e-05 prot_P19801 [extracellular] -> 3,4-dihydroxyphenylacetaldehyde [cytosol] + H+ [cytosol] + H2O2 [cytosol] + NH3 [cytosol]
   Genes: AOC1

92. (arm) (arm_HMR_6760)
   3,4-dihydroxyphenylacetaldehyde + H2O + NAD+ -> pmet_HMR_6760  (cytosol)
   Genes: ALDH3B1 or ALDH1A3

93. (No1) (HMR_6760No1)
   6.132e-06 prot_P43353 [extracellular] + pmet_HMR_6760 [cytosol] -> 3,4-dihydroxyphenylacetate [cytosol] + 2 H+ [cytosol] + NADH [cytosol]
   Genes: ALDH3B1

94. (arm) (arm_HMR_6762)
   3,4-dihydroxyphenylacetate + SAM -> pmet_HMR_6762  (cytosol)
   Genes: COMT or LRRC51 or TOMT

95. (No1) (HMR_6762No1)
   0.00028058 prot_P21964 [extracellular] + pmet_HMR_6762 [cytosol] -> H+ [cytosol] + homovanillate [cytosol] + SAH [cytosol]
   Genes: COMT

96. (No2) (HMR_6762No2)
   0.00028058 prot_Q8WZ04 [extracellular] + pmet_HMR_6762 [cytosol] -> H+ [cytosol] + homovanillate [cytosol] + SAH [cytosol]
   Genes: LRRC51

97. (No2) (HMR_6760No2)
   6.132e-06 prot_P47895 [extracellular] + pmet_HMR_6760 [cytosol] -> 3,4-dihydroxyphenylacetate [cytosol] + 2 H+ [cytosol] + NADH [cytosol]
   Genes: ALDH1A3

98. (arm) (arm_HMR_6761)
   3,4-dihydroxyphenylacetaldehyde + H2O + NADP+ -> pmet_HMR_6761  (cytosol)
   Genes: ALDH3B1 or ALDH1A3

99. (No1) (HMR_6761No1)
   7.1592e-06 prot_P43353 [extracellular] + pmet_HMR_6761 [cytosol] -> 3,4-dihydroxyphenylacetate [cytosol] + 2 H+ [cytosol] + NADPH [cytosol]
   Genes: ALDH3B1

100. (No2) (HMR_6761No2)
   7.1592e-06 prot_P47895 [extracellular] + pmet_HMR_6761 [cytosol] -> 3,4-dihydroxyphenylacetate [cytosol] + 2 H+ [cytosol] + NADPH [cytosol]
   Genes: ALDH1A3

101. (arm) (arm_HMR_6763)
   dopamine + SAM -> pmet_HMR_6763  (cytosol)
   Genes: COMT or LRRC51 or TOMT

102. (No1) (HMR_6763No1)
   0.001462 prot_P21964 [extracellular] + pmet_HMR_6763 [cytosol] -> 3-methoxytyramine [cytosol] + H+ [cytosol] + SAH [cytosol]
   Genes: COMT

103. (No1) (HMR_6764No1)
   3-methoxytyramine [cytosol] + H2O [cytosol] + O2 [cytosol] + 5.144e-05 prot_P27338 [extracellular] -> 3-methoxy-4-hydroxyphenylacetaldehyde [cytosol] + H+ [cytosol] + H2O2 [cytosol] + NH3 [cytosol]
   Genes: MAOB

104. (arm) (arm_HMR_6766)
   3-methoxy-4-hydroxyphenylacetaldehyde + H2O + NAD+ -> pmet_HMR_6766  (cytosol)
   Genes: ALDH3B1 or ALDH1A3

105. (No1) (HMR_6766No1)
   6.132e-06 prot_P43353 [extracellular] + pmet_HMR_6766 [cytosol] -> 2 H+ [cytosol] + homovanillate [cytosol] + NADH [cytosol]
   Genes: ALDH3B1

106. (No2) (HMR_6766No2)
   6.132e-06 prot_P47895 [extracellular] + pmet_HMR_6766 [cytosol] -> 2 H+ [cytosol] + homovanillate [cytosol] + NADH [cytosol]
   Genes: ALDH1A3

107. (arm) (arm_HMR_6767)
   3-methoxy-4-hydroxyphenylacetaldehyde + H2O + NADP+ -> pmet_HMR_6767  (cytosol)
   Genes: ALDH3B1 or ALDH1A3

108. (No1) (HMR_6767No1)
   7.1592e-06 prot_P43353 [extracellular] + pmet_HMR_6767 [cytosol] -> 2 H+ [cytosol] + homovanillate [cytosol] + NADPH [cytosol]
   Genes: ALDH3B1

109. (No2) (HMR_6767No2)
   7.1592e-06 prot_P47895 [extracellular] + pmet_HMR_6767 [cytosol] -> 2 H+ [cytosol] + homovanillate [cytosol] + NADPH [cytosol]
   Genes: ALDH1A3

110. (No2) (HMR_6763No2)
   0.001462 prot_Q8WZ04 [extracellular] + pmet_HMR_6763 [cytosol] -> 3-methoxytyramine [cytosol] + H+ [cytosol] + SAH [cytosol]
   Genes: LRRC51

111. (arm) (arm_HMR_6808)
   dopamine + H2O2 -> pmet_HMR_6808  (cytosol)
   Genes: PRDX6 or PXDN

112. (No1) (HMR_6808No1)
   2.9026e-07 prot_P30041 [extracellular] + pmet_HMR_6808 [cytosol] -> dopamine-O-quinone [cytosol] + 2 H2O [cytosol]
   Genes: PRDX6

113. (reversible) (arm) (arm_HMR_6808_REV)
   dopamine-O-quinone + 2 H2O -> pmet_HMR_6808_REV  (cytosol)
   Genes: PRDX6 or PXDN

114. (reversible) (No1) (HMR_6808_REVNo1)
   1.3275e-08 prot_P30041 [extracellular] + pmet_HMR_6808_REV [cytosol] -> dopamine [cytosol] + H2O2 [cytosol]
   Genes: PRDX6

115. (reversible) (No2) (HMR_6808_REVNo2)
   2.0425e-05 prot_Q92626 [extracellular] + pmet_HMR_6808_REV [cytosol] -> dopamine [cytosol] + H2O2 [cytosol]
   Genes: PXDN

116. (reversible) (arm) (arm_HMR_6811_REV)
   dopamine-O-quinone + GSH -> pmet_HMR_6811_REV  (cytosol)
   Genes: MGST1 or GSTO2 or GSTP1 or MGST2 or GSTT2 or GSTZ1 or GSTT2B or GSTM3 or MGST3 or GSTO1 or GSTM4 or GSTA4 or GSTK1 or GSTM2

117. (reversible) (No1) (HMR_6811_REVNo1)
   2.0276e-07 prot_P10620 [extracellular] + pmet_HMR_6811_REV [cytosol] -> 5-S-glutathionyl-dopamine [cytosol]
   Genes: MGST1

118. (arm) (arm_HMR_6811)
   5-S-glutathionyl-dopamine -> pmet_HMR_6811  (cytosol)
   Genes: MGST1 or GSTO2 or GSTP1 or MGST2 or GSTT2 or GSTZ1 or GSTT2B or GSTM3 or MGST3 or GSTO1 or GSTM4 or GSTA4 or GSTK1 or GSTM2

119. (No1) (HMR_6811No1)
   pmet_HMR_6811 [cytosol] + 2.8935e-08 prot_P10620 [extracellular] -> dopamine-O-quinone [cytosol] + GSH [cytosol]
   Genes: MGST1

120. (reversible) (No1) (HMR_6813_REVNo1)
   dopamine-O-quinone [cytosol] + H2O2 [cytosol] + 2.9026e-07 prot_P30041 [extracellular] -> dopaminochrome [cytosol] + 2 H+ [cytosol] + H2O [cytosol]
   Genes: PRDX6

121. (No1) (HMR_6813No1)
   dopaminochrome [cytosol] + 2 H+ [cytosol] + H2O [cytosol] + 1.3275e-08 prot_P30041 [extracellular] -> dopamine-O-quinone [cytosol] + H2O2 [cytosol]
   Genes: PRDX6

122. (No1) (HMR_6817No1)
   dopaminochrome [cytosol] + H+ [cytosol] + NADPH [cytosol] + 9.9206e-05 prot_Q08257 [extracellular] -> leukoaminochrome [cytosol] + NADP+ [cytosol]
   Genes: CRYZ

123. (reversible) (No1) (HMR_6817_REVNo1)
   leukoaminochrome [cytosol] + NADP+ [cytosol] + 9.9206e-05 prot_Q08257 [extracellular] -> dopaminochrome [cytosol] + H+ [cytosol] + NADPH [cytosol]
   Genes: CRYZ

124. (reversible) (arm) (arm_HMR_6815_REV)
   dopaminochrome + GSH -> pmet_HMR_6815_REV  (cytosol)
   Genes: MGST1 or GSTO2 or GSTP1 or MGST2 or GSTT2 or GSTZ1 or GSTT2B or GSTM3 or MGST3 or GSTO1 or GSTM4 or GSTA4 or GSTK1 or GSTM2

125. (reversible) (No1) (HMR_6815_REVNo1)
   2.0276e-07 prot_P10620 [extracellular] + pmet_HMR_6815_REV [cytosol] -> 5-S-glutathionyl-aminochrome reduced [cytosol]
   Genes: MGST1

126. (arm) (arm_HMR_6815)
   5-S-glutathionyl-aminochrome reduced -> pmet_HMR_6815  (cytosol)
   Genes: MGST1 or GSTO2 or GSTP1 or MGST2 or GSTT2 or GSTZ1 or GSTT2B or GSTM3 or MGST3 or GSTO1 or GSTM4 or GSTA4 or GSTK1 or GSTM2

127. (No1) (HMR_6815No1)
   2.8935e-08 prot_P10620 [extracellular] + pmet_HMR_6815 [cytosol] -> dopaminochrome [cytosol] + GSH [cytosol]
   Genes: MGST1

128. (reversible) (arm) (arm_HMR_6883_REV)
   GSH + L-dopaquinone -> pmet_HMR_6883_REV  (cytosol)
   Genes: MGST1 or GSTO2 or GSTP1 or MGST2 or GSTT2 or GSTZ1 or GSTT2B or GSTM3 or MGST3 or GSTO1 or GSTM4 or GSTA4 or GSTK1 or GSTM2

129. (reversible) (No1) (HMR_6883_REVNo1)
   2.0276e-07 prot_P10620 [extracellular] + pmet_HMR_6883_REV [cytosol] -> 5-S-glutathionyl-L-dopa [cytosol]
   Genes: MGST1

130. (arm) (arm_HMR_6883)
   5-S-glutathionyl-L-dopa -> pmet_HMR_6883  (cytosol)
   Genes: MGST1 or GSTO2 or GSTP1 or MGST2 or GSTT2 or GSTZ1 or GSTT2B or GSTM3 or MGST3 or GSTO1 or GSTM4 or GSTA4 or GSTK1 or GSTM2

131. (No1) (HMR_6883No1)
   2.8935e-08 prot_P10620 [extracellular] + pmet_HMR_6883 [cytosol] -> GSH [cytosol] + L-dopaquinone [cytosol]
   Genes: MGST1